De Novo Triacylglycerol Biosynthesis TG(16:0/22:0/16:1(9Z)) (SMP0151854)

Organism: Bos taurus
Category: Metabolite Pathway / Metabolic
Propagated by homology from SMP0017720

Description
A triglyceride (TG, triacylglycerol, TAG, or triacylglyceride) is an ester derived from glycerol and three fatty acids. Triglycerides are the main constituents of body fat in humans and other animals, as well as vegetable fat. They are also present in the blood to enable the bidirectional transference of adipose fat and blood glucose from the liver, and are a major component of human skin oils. (Wikipedia) De novo biosynthesis of triglycerides is also known as the phosphatidic acid pathway, and it is mainly associated with the liver and adipose tissue. All membrane-localized enzymes are coloured dark green in the image. First, dihydroxyacetone phosphate (or glycerone phosphate) from glycolysis is used by the cytosolic enzyme glycerol-3-phosphate dehydrogenase [NAD(+)] to synthesize sn-glycerol 3-phosphate. Second, the mitochondrial outer membrane enzyme glycerol-3-phosphate acyltransferase esterifies an acyl-group to the sn-1 position of sn-glycerol 3-phosphate to form 1-acyl-sn-glycerol 3-phosphate (lysophosphatidic acid or LPA). The next three steps are localized to the endoplasmic reticulum membrane. The enzyme 1-acyl-sn-glycerol-3-phosphate acyltransferase converts LPA into phosphatidic acid (1,2-diacyl-sn-glycerol 3-phosphate) by esterifying an acyl-group to the sn-2 position of the glycerol backbone. Next, magnesium-dependent phosphatidate phosphatase catalyzes the conversion of phosphatidic acid into diacylglycerol. Last, the enzyme diacylglycerol O-acyltransferase synthesizes triacylglycerol from diacylglycerol and a fatty acyl-CoA.

Reactions among these elements
1. Dihydroxyacetone phosphate + NADH => Glycerol 3-phosphate + NAD; catalysed by Glycerol-3-phosphate dehydrogenase [NAD(+)], cytoplasmic (GPD1)
2. LysoPA(16:0/0:0) + Docosanoyl-CoA => Coenzyme A + PA(16:0/22:0); catalysed by 1-Acyl-sn-glycerol-3-phosphate acyltransferase (AGPAT1)
3. PA(16:0/22:0) + Water => DG(16:0/22:0/0:0) + Phosphate; catalysed by Phosphatidate phosphatase
4. DG(16:0/22:0/0:0) + Palmitoleyl-CoA => TG(16:0/22:0/16:1(9Z)) + Coenzyme A; catalysed by Diacylglycerol O-acyltransferase

Proteins
Glycerol-3-phosphate dehydrogenase [NAD(+)], cytoplasmic (GPD1, Q5EA88)

Metabolites
Coenzyme A; DG(16:0/22:0/0:0); Dihydroxyacetone phosphate; Docosanoyl-CoA; Glycerol 3-phosphate; Hydrogen Ion; LysoPA(16:0/0:0); NAD; NADH; PA(16:0/22:0); Palmitoleyl-CoA; Phosphate; TG(16:0/22:0/16:1(9Z)); Water

References
PMID 16305752, PMID 16276094, PMID 11860120, PMID 19393038, PMID 11827942, PMID 12077321